Cardiolipin Biosynthesis CL(a-13:0/i-15:0/a-25:0/i-15:0) (SMP0046321, PW047227)

Organism: Homo sapiens
Category: Disease

Description:
Cardiolipin (CL) is an important component of the inner mitochondrial membrane where it constitutes about 20% of the total lipid composition. It is essential for the optimal function of numerous enzymes that are involved in mitochondrial energy metabolism. (Wikipedia) Cardiolipin biosynthesis occurs mainly in the mitochondria, but there also exists an alternative synthesis route for CDP-diacylglycerol that takes place in the endoplasmic reticulum. This second route may supplement this pathway. All membrane-localized enzymes are coloured dark green in the image. First, dihydroxyacetone phosphate (or glycerone phosphate) from glycolysis is used by the cytosolic enzyme glycerol-3-phosphate dehydrogenase [NAD(+)] to synthesize sn-glycerol 3-phosphate. Second, the mitochondrial outer membrane enzyme glycerol-3-phosphate acyltransferase esterifies an acyl-group to the sn-1 position of sn-glycerol 3-phosphate to form 1-acyl-sn-glycerol 3-phosphate (lysophosphatidic acid or LPA). Third, the enzyme 1-acyl-sn-glycerol-3-phosphate acyltransferase converts LPA into phosphatidic acid (PA or 1,2-diacyl-sn-glycerol 3-phosphate) by esterifying an acyl-group to the sn-2 position of the glycerol backbone. PA is then transferred to the inner mitochondrial membrane to continue cardiolipin synthesis. Fourth, magnesium-dependent phosphatidate cytidylyltransferase catalyzes the conversion of PA into CDP-diacylglycerol. Fifth, CDP-diacylglycerol--glycerol-3-phosphate 3-phosphatidyltransferase synthesizes phosphatidylglycerophosphate (PGP). Sixth, phosphatidylglycerophosphatase and protein-tyrosine phosphatase dephosphorylates PGP to form phosphatidylglycerol (PG). Last, cardiolipin synthase catalyzes the synthesis of cardiolipin by transferring a phosphatidyl group from a second CDP-diacylglycerol to PG. It requires a divalent metal cation cofactor. Newly synthesized cardiolipins undergo remodeling, a process carried out by the enzyme tafazzin. A mutated tafazzin gene disrupts this post-synthetic remodeling and causes Barth syndrome (BTHS), an X-linked human disease (PMID: 16973164). BTHS patients seem to lack acyl specificity and consequently, many potential cardiolipin species can exist (PMID: 16226238).

Proteins:
Phosphatidate cytidylyltransferase 2 (CDS2, O95674); Cardiolipin synthase (CRLS1, Q9UJA2); CDP-diacylglycerol--glycerol-3-phosphate 3-phosphatidyltransferase, mitochondrial (PGS1, Q32NB8); Glycerol-3-phosphate acyltransferase 1, mitochondrial (GPAM, Q9HCL2); Glycerol-3-phosphate dehydrogenase [NAD(+)], cytoplasmic (GPD1, P21695); Phosphatidylglycerophosphatase and protein-tyrosine phosphatase 1 (PTPMT1, Q8WUK0); 1-acyl-sn-glycerol-3-phosphate acyltransferase epsilon (AGPAT5, Q9NUQ2)

Metabolites:
Anteisotridecanoyl-CoA; CDP-DG(a-13:0/i-15:0); CDP-DG(a-25:0/i-15:0); CL(a-13:0/i-15:0/a-25:0/i-15:0); Coenzyme A; Cytidine monophosphate; Cytidine triphosphate; Dihydroxyacetone phosphate; Glycerol 3-phosphate; Hydrogen Ion; Isopentadecanoyl-CoA; LPA(a-13:0/0:0); NAD; NADH; PA(a-13:0/i-15:0); PG(a-13:0/i-15:0); PGP(a-13:0/i-15:0); Phosphate; Pyrophosphate; Water

Reactions:
1. NADH + Dihydroxyacetone phosphate + Hydrogen Ion => NAD + Glycerol 3-phosphate; catalysed by Glycerol-3-phosphate dehydrogenase [NAD(+)], cytoplasmic (GPD1)
2. Anteisotridecanoyl-CoA + Glycerol 3-phosphate => Coenzyme A + LPA(a-13:0/0:0); catalysed by Glycerol-3-phosphate acyltransferase 1, mitochondrial (GPAM)
3. Isopentadecanoyl-CoA + LPA(a-13:0/0:0) => Coenzyme A + PA(a-13:0/i-15:0); catalysed by 1-acyl-sn-glycerol-3-phosphate acyltransferase epsilon (AGPAT5)
4. Cytidine triphosphate + PA(a-13:0/i-15:0) => CDP-DG(a-13:0/i-15:0) + Pyrophosphate; catalysed by Phosphatidate cytidylyltransferase 2 (CDS2); EC 2.7.7.41
5. CDP-DG(a-13:0/i-15:0) + Glycerol 3-phosphate => Cytidine monophosphate + PGP(a-13:0/i-15:0); catalysed by CDP-diacylglycerol--glycerol-3-phosphate 3-phosphatidyltransferase, mitochondrial (PGS1); EC 2.7.8.5
6. Water + PGP(a-13:0/i-15:0) => PG(a-13:0/i-15:0) + Phosphate; catalysed by Phosphatidylglycerophosphatase and protein-tyrosine phosphatase 1 (PTPMT1)
7. CDP-DG(a-25:0/i-15:0) + PG(a-13:0/i-15:0) => Cytidine monophosphate + CL(a-13:0/i-15:0/a-25:0/i-15:0); catalysed by Cardiolipin synthase (CRLS1)

Linked pathways:
Glycolysis via Dihydroxyacetone phosphate

References:
PMID 16678169, PMID 21173190, PMID 22409430, PMID 18238778, PMID 16460752, PMID 24549054, PMID 7772607, PMID 14702039, PMID 17974005